One subsystem of 156 (SBRG/bigg_models), a genome-scale metabolic model of an organism or community that the file does not name: 141 reactions and 77 genes.

1. 2',3'-cyclic-nucleotide phosphodiesterase (UMP) (periplasm), EC 3.1.4.16
   H2O + 2',3'-Cyclic UMP => 3'-UMP + H+  (periplasm)
   Genes: LF82_0344

2. 3'-nucleotidase (UMP) (periplasm), EC 3.1.3.6
   H2O + 3'-UMP => Uridine + Phosphate  (periplasm)
   Genes: LF82_0344

3. 2',3'-cyclic-nucleotide phosphodiesterase (CMP) (periplasm), EC 3.1.4.16
   2',3'-Cyclic CMP + H2O => H+ + 3'-cmp  (periplasm)
   Genes: LF82_0344

4. 3'-nucleotidase (CMP) (periplasm), EC 3.1.3.6
   3'-cmp + H2O => Phosphate + Cytidine  (periplasm)
   Genes: LF82_0344

5. 2',3'-cyclic-nucleotide phosphodiesterase (AMP) (periplasm), EC 3.1.4.16
   H2O + 2',3'-Cyclic AMP => H+ + 3'-AMP  (periplasm)
   Genes: LF82_0344

6. 3'-nucleotidase (AMP) (periplasm), EC 3.1.3.6
   3'-AMP + H2O => Phosphate + Adenosine  (periplasm)
   Genes: LF82_0344

7. 2',3'-cyclic-nucleotide phosphodiesterase (GMP) (periplasm), EC 3.1.4.16
   H2O + 2',3'-Cyclic GMP => H+ + 3'-GMP  (periplasm)
   Genes: LF82_0344

8. 3'-nucleotidase (GMP) (periplasm), EC 3.1.3.6
   3'-GMP + H2O => Guanosine + Phosphate  (periplasm)
   Genes: LF82_0344

9. Adenylate kinase, EC 2.7.4.3
   ATP + AMP <=> 2 ADP  (cytosol)
   Genes: LF82_0040

10. Adentylate kinase (GTP), EC 2.7.4.10, 2.7.4.4
   GTP + AMP <=> GDP + ADP  (cytosol)
   Genes: LF82_0040

11. Adenylate cyclase, EC 4.6.1.1
   ATP => Diphosphate + cAMP  (cytosol)
   Genes: LF82_0395

12. 3',5'-cyclic-nucleotide phosphodiesterase, EC 3.1.4.17, 3.1.4.53
   H2O + cAMP => H+ + AMP  (cytosol)
   Genes: LF82_0512

13. ADPribose diphosphatase, EC 3.6.1.13
   H2O + ADPribose => alpha-D-Ribose 5-phosphate + AMP + 2 H+  (cytosol)
   Genes: LF82_1531 or LF82_1532

14. AMP nucleosidase, EC 3.2.2.4
   AMP + H2O => Adenine + alpha-D-Ribose 5-phosphate  (cytosol)
   Genes: LF82_0084

15. Adenine deaminase, EC 3.5.4.2
   H2O + Adenine + H+ => Ammonium + Hypoxanthine  (cytosol)
   Genes: LF82_0034

16. Hypoxanthine dehydrogenase, EC 1.17.1.4
   NAD+ + Hypoxanthine + H2O => NADH + Xanthine + H+  (cytosol)
   Genes: LF82_2443 and LF82_2444 and LF82_2445

17. Purine-nucleoside phosphorylase (Xanthosine), EC 2.4.2.-, 2.4.2.1
   Xanthosine + Phosphate <=> Xanthine + alpha-D-Ribose 1-phosphate  (cytosol)
   Genes: LF82_2440

18. Purine-nucleoside phosphorylase (Adenosine), EC 2.4.2.1
   Adenosine + Phosphate <=> alpha-D-Ribose 1-phosphate + Adenine  (cytosol)
   Genes: LF82_0467

19. Adenine phosphoribosyltransferase, EC 2.4.2.7, 2.4.2.8
   5-Phospho-alpha-D-ribose 1-diphosphate + Adenine => Diphosphate + AMP  (cytosol)
   Genes: LF82_0103

20. Purine-nucleoside phosphorylase (Deoxyadenosine), EC 2.4.2.1
   Deoxyadenosine + Phosphate <=> 2-Deoxy-D-ribose 1-phosphate + Adenine  (cytosol)
   Genes: LF82_0467

21. Deoxyuridine phosphorylase, EC 2.4.2.1, 2.4.2.2, 2.4.2.3
   Deoxyuridine + Phosphate <=> Uracil + 2-Deoxy-D-ribose 1-phosphate  (cytosol)
   Genes: LF82_0464 or LF82_0467

22. Purine-nucleoside phosphorylase (Deoxyguanosine), EC 2.4.2.1, 2.4.2.4
   Phosphate + Deoxyguanosine <=> Guanine + 2-Deoxy-D-ribose 1-phosphate  (cytosol)
   Genes: LF82_2440 or LF82_0467

23. Purine-nucleoside phosphorylase (Deoxyinosine), EC 2.4.2.1, 2.4.2.4
   Deoxyinosine + Phosphate <=> Hypoxanthine + 2-Deoxy-D-ribose 1-phosphate  (cytosol)
   Genes: LF82_2440 or LF82_0467

24. Thymidine phosphorylase, EC 2.4.2.2, 2.4.2.4
   Thymidine + Phosphate <=> 2-Deoxy-D-ribose 1-phosphate + Thymine  (cytosol)
   Genes: LF82_0464

25. Hypoxanthine phosphoribosyltransferase (Hypoxanthine), EC 2.4.2.8
   Hypoxanthine + 5-Phospho-alpha-D-ribose 1-diphosphate => IMP + Diphosphate  (cytosol)
   Genes: LF82_0920 or LF82_1031

26. 5'-nucleotidase (IMP), EC 3.1.3.5, 3.1.3.99
   H2O + IMP => Phosphate + Inosine  (cytosol)
   Genes: LF82_2210

27. Inosine hydrolase, EC 3.2.2.1, 3.2.2.2, 3.2.2.8
   Inosine + H2O => Hypoxanthine + D-Ribose  (cytosol)
   Genes: LF82_1885

28. Purine-nucleoside phosphorylase (Inosine), EC 2.4.2.1, 2.4.2.15
   Inosine + Phosphate <=> Hypoxanthine + alpha-D-Ribose 1-phosphate  (cytosol)
   Genes: LF82_2440 or LF82_0467

29. Purine-nucleoside phosphorylase (Guanosine), EC 2.4.2.1, 2.4.2.15
   Phosphate + Guanosine <=> Guanine + alpha-D-Ribose 1-phosphate  (cytosol)
   Genes: LF82_2440 or LF82_0467

30. Guanine deaminase, EC 3.5.4.3
   H2O + Guanine + H+ => Xanthine + Ammonium  (cytosol)
   Genes: LF82_0956

31. Xanthine dehydrogenase, EC 1.17.1.4
   H2O + Xanthine + NAD+ => NADH + H+ + Urate  (cytosol)
   Genes: LF82_2443 and LF82_2444 and LF82_2445

32. Xanthine phosphoribosyltransferase, EC 2.4.2.22, 2.4.2.8
   Xanthine + 5-Phospho-alpha-D-ribose 1-diphosphate => Diphosphate + Xanthosine 5'-phosphate  (cytosol)
   Genes: LF82_0920

33. 5'-nucleotidase (XMP), EC 3.1.3.5
   Xanthosine 5'-phosphate + H2O => Phosphate + Xanthosine  (cytosol)
   Genes: LF82_2210

34. Xanthosine hydrolase, EC 3.2.2.1
   H2O + Xanthosine => Xanthine + D-Ribose  (cytosol)
   Genes: LF82_1885

35. Guanine phosphoribosyltransferase, EC 2.4.2.22, 2.4.2.7, 2.4.2.8
   5-Phospho-alpha-D-ribose 1-diphosphate + Guanine => Diphosphate + GMP  (cytosol)
   Genes: LF82_0920 or LF82_1031

36. Guanylate kinase (GMP:ATP), EC 2.7.4.8
   ATP + GMP <=> GDP + ADP  (cytosol)
   Genes: LF82_0902

37. 5'-nucleotidase (GMP), EC 3.1.3.5
   GMP + H2O => Phosphate + Guanosine  (cytosol)
   Genes: LF82_2210

38. Guanosine kinase, EC 2.7.1.73
   ATP + Guanosine => H+ + ADP + GMP  (cytosol)
   Genes: LF82_0936

39. Pyrimidine-nucleoside phosphorylase (uracil), EC 2.4.2.2, 2.4.2.3
   Uridine + Phosphate <=> Uracil + alpha-D-Ribose 1-phosphate  (cytosol)
   Genes: LF82_2357

40. Dihydrouracil dehydrogenase (NAD), EC 1.3.1.1
   NAD+ + 5,6-dihydrouracil <=> Uracil + H+ + NADH  (cytosol)
   Genes: LF82_3007 and LF82_3021

41. Pyrimidine oxygenase
   Uracil + O2 + H+ + NADH => NAD+ + Ureidoacrylate peracid  (cytosol)
   Genes: LF82_2049 and LF82_2054

42. Peroxyureidoacrylate hydrolase, EC 3.5.1.110
   H2O + Ureidoacrylate peracid => Carbamate + Peroxyaminoacrylate + H+  (cytosol)
   Genes: LF82_2050

43. Carbamate deaminase, EC 3.5.1.110, 4.2.1.104
   2 H+ + Carbamate => Ammonium + CO2  (cytosol)
   Genes: none (spontaneous)

44. Peroxyaminoacrylate reductase
   NADH + Peroxyaminoacrylate => H2O + 3-Aminoacrylate + NAD+  (cytosol)
   Genes: LF82_2051

45. 3-aminoacrylate hydrolase, EC 3.5.1.-
   3-Aminoacrylate + H+ + H2O => Malonate semialdehyde + Ammonium  (cytosol)
   Genes: LF82_2052

46. Malonic semialdehyde reductase, EC 1.1.1.-, 1.1.1.298
   NADPH + H+ + Malonate semialdehyde => 3-Hydroxypropanoate + NADP+  (cytosol)
   Genes: LF82_2053 or LF82_2829

47. Uracil phosphoribosyltransferase, EC 2.4.2.9
   5-Phospho-alpha-D-ribose 1-diphosphate + Uracil => Diphosphate + UMP  (cytosol)
   Genes: LF82_2383

48. 5'-nucleotidase (UMP), EC 3.1.3.5
   UMP + H2O => Phosphate + Uridine  (cytosol)
   Genes: LF82_2210 or LF82_3495

49. Uridine kinase (GTP:Uridine), EC 2.7.1.48
   GTP + Uridine => H+ + GDP + UMP  (cytosol)
   Genes: LF82_2356

50. UMP kinase, EC 2.7.4.14, 2.7.4.22, 2.7.4.4
   ATP + UMP <=> UDP + ADP  (cytosol)
   Genes: LF82_0323 or LF82_1797

51. Insosine kinase, EC 2.7.1.73
   ATP + Inosine => H+ + IMP + ADP  (cytosol)
   Genes: LF82_0936

52. Ap4A synthetase, EC 2.7.7
   2 ATP + H+ => Diphosphate + P1,P4-Bis(5'-adenosyl) tetraphosphate  (cytosol)
   Genes: LF82_1243

53. Ap4A hydrolase, EC 3.6.1.41
   P1,P4-Bis(5'-adenosyl) tetraphosphate + H2O => 2 H+ + 2 ADP  (cytosol)
   Genes: LF82_0097

54. Ap5A hydrolase, EC 3.6.1.61
   P1,P5-Bis(5'-adenosyl) pentaphosphate + H2O => 2 H+ + ATP + ADP  (cytosol)
   Genes: LF82_0097

55. ATP amine hydrolysis (spontaneous), EC 3.5.4.17, 3.5.4.18
   ATP + H+ + H2O => Ammonium + ITP  (cytosol)
   Genes: none (spontaneous)

56. Adentylate kinase (ITP)
   ITP + AMP <=> IDP + ADP  (cytosol)
   Genes: LF82_0040

57. Nucleoside-triphosphatase (ITP), EC 3.6.1, 3.6.1.5
   H2O + ITP => Phosphate + H+ + IDP  (cytosol)
   Genes: LF82_2021 or LF82_3506

58. Nucleoside triphosphate pyrophosphorylase (itp), EC 3.6.1.-, 3.6.1.8, 3.6.1.9
   ITP + H2O => Diphosphate + IMP + H+  (cytosol)
   Genes: LF82_1828

59. CMP nucleosidase, EC 3.2.2.10
   H2O + CMP => alpha-D-Ribose 5-phosphate + Cytosine  (cytosol)

60. Cytosine deaminase, EC 3.5.4.1
   H+ + Cytosine + H2O => Uracil + Ammonium  (cytosol)
   Genes: LF82_0338

61. Cytidylate kinase (CMP), EC 2.7.4.14, 2.7.4.25
   ATP + CMP <=> ADP + CDP  (cytosol)
   Genes: LF82_0323

62. Nucleoside-diphosphate kinase (ATP:CDP), EC 2.7.4.6
   ATP + CDP <=> CTP + ADP  (cytosol)
   Genes: LF82_1474 or LF82_0040

63. Nucleoside-triphosphatase (CTP), EC 3.6.1.15, 3.6.1.5
   H2O + CTP => Phosphate + CDP + H+  (cytosol)
   Genes: LF82_2021

64. Ribonucleoside-diphosphate reductase (CDP), EC 1.17.4.1
   Reduced thioredoxin + CDP => dCDP + H2O + Oxidized thioredoxin  (cytosol)
   Genes: ((LF82_1511 and LF82_1512) and LF82_2322) or ((LF82_1511 and LF82_1512) and LF82_2324)

65. Cytidylate kinase (dCMP), EC 2.7.4.13, 2.7.4.14, 2.7.4.25
   ATP + dCMP <=> ADP + dCDP  (cytosol)
   Genes: LF82_0323

66. Nucleoside-diphosphate kinase (ATP:dCDP), EC 2.7.4.6
   ATP + dCDP <=> ADP + dCTP  (cytosol)
   Genes: LF82_0040 or LF82_1474

67. DCTP deaminase, EC 3.5.4.13
   H+ + dCTP + H2O => dUTP + Ammonium  (cytosol)
   Genes: LF82_0443

68. DUTP diphosphatase, EC 3.6.1.-, 3.6.1.23, 3.6.1.9
   H2O + dUTP => H+ + dUMP + Diphosphate  (cytosol)
   Genes: LF82_0534 or LF82_1535

69. 5'-nucleotidase (dUMP), EC 3.1.3.5, 3.1.3.89
   H2O + dUMP => Deoxyuridine + Phosphate  (cytosol)
   Genes: LF82_3053 or LF82_2210 or LF82_3495

70. Deoxyuridine kinase (ATP:Deoxyuridine), EC 2.7.1.145, 2.7.1.21
   Deoxyuridine + ATP => H+ + dUMP + ADP  (cytosol)
   Genes: LF82_2239

71. Thymidylate synthase, EC 2.1.1.45
   dUMP + 5,10-Methylenetetrahydrofolate => dTMP + 7,8-Dihydrofolate  (cytosol)
   Genes: LF82_2267

72. DTMP kinase, EC 2.7.4.12, 2.7.4.13, 2.7.4.9
   ATP + dTMP <=> dTDP + ADP  (cytosol)
   Genes: LF82_2273

73. Nucleoside-diphosphate kinase (ATP:dTDP), EC 2.7.4.6
   dTDP + ATP <=> ADP + dTTP  (cytosol)
   Genes: LF82_0040 or LF82_1474

74. Nucleoside triphosphate pyrophosphorylase (dttp), EC 3.6.1.19, 3.6.1.9
   H2O + dTTP => dTMP + Diphosphate + H+  (cytosol)
   Genes: LF82_1282 or LF82_1535

75. 5'-nucleotidase (dTMP), EC 3.1.3.35, 3.1.3.5, 3.1.3.89
   dTMP + H2O => Phosphate + Thymidine  (cytosol)
   Genes: LF82_3053 or LF82_2210 or LF82_3495

76. Thymidine kinase (ATP:thymidine), EC 2.7.1.145, 2.7.1.21
   Thymidine + ATP => H+ + dTMP + ADP  (cytosol)
   Genes: LF82_2239

77. Uridylate kinase (dUMP), EC 2.7.4.13, 2.7.4.4, 2.7.4.9
   dUMP + ATP <=> ADP + dUDP  (cytosol)
   Genes: LF82_1797

78. Nucleoside-diphosphate kinase (ATP:dUDP), EC 2.7.4.6
   ATP + dUDP <=> dUTP + ADP  (cytosol)
   Genes: LF82_1474 or LF82_0040

79. Nucleoside triphosphate pyrophosphorylase (dctp), EC 3.6.1.12, 3.6.1.65, 3.6.1.9
   H2O + dCTP => dCMP + Diphosphate + H+  (cytosol)
   Genes: LF82_1282 or LF82_1535 or LF82_1533

80. 5'-nucleotidase (dCMP), EC 3.1.3.5, 3.1.3.89
   dCMP + H2O => Deoxycytidine + Phosphate  (cytosol)
   Genes: LF82_2210 or LF82_3053

81. Deoxycytidine deaminase, EC 3.5.4.5
   Deoxycytidine + H2O + H+ => Deoxyuridine + Ammonium  (cytosol)
   Genes: LF82_0282

82. Ribonucleoside-diphosphate reductase (CDP) (glutaredoxin)
   glutaredoxin (reduced) + CDP => dCDP + H2O + glutaredoxin (oxidized)  (cytosol)
   Genes: (LF82_0926 and (LF82_1514 and LF82_1515)) or (LF82_0928 and (LF82_1514 and LF82_1515)) or (LF82_0929 and (LF82_1514 and LF82_1515)) or (LF82_0927 and (LF82_1514 and LF82_1515))

83. Nucleoside triphosphate pyrophosphorylase (ctp), EC 3.6.1.65, 3.6.1.8, 3.6.1.9
   H2O + CTP => Diphosphate + CMP + H+  (cytosol)
   Genes: LF82_1533 or LF82_1282

84. Ribonucleoside-triphosphate reductase (CTP) (flavodoxin)
   2 Flavodoxin reduced + CTP + 2 H+ => H2O + 2 flavodoxin semi oxidized + dCTP  (cytosol)
   Genes: (LF82_0676 and LF82_0730 and LF82_1513 and LF82_1516) or (LF82_0677 and LF82_0730 and LF82_1513 and LF82_1516) or (LF82_0676 and LF82_1513) or (LF82_0677 and LF82_1513)

85. Gp4G hydrolase
   P1,P4-Bis(5'-guanosyl) tetraphosphate + H2O => 2 H+ + 2 GDP  (cytosol)
   Genes: LF82_0097

86. GTP amine hydrolysis (spontaneous)
   H2O + GTP + H+ => Ammonium + XTP  (cytosol)
   Genes: none (spontaneous)

87. Nucleoside-triphosphatase (XTP), EC 3.6.1
   H2O + XTP => H+ + XDP + Phosphate  (cytosol)
   Genes: LF82_3506

88. Nucleoside triphosphate pyrophosphorylase (xtp), EC 3.6.1.-, 3.6.1.66
   H2O + XTP => Diphosphate + Xanthosine 5'-phosphate + H+  (cytosol)
   Genes: LF82_1828

89. Guanylate cyclase, EC 4.6.1.1, 4.6.1.2
   GTP => Diphosphate + 3',5'-Cyclic GMP  (cytosol)

90. 3',5'-cyclic-nucleotide phosphodiesterase, EC 3.1.4.17, 3.1.4.35
   H2O + 3',5'-Cyclic GMP => H+ + GMP  (cytosol)
   Genes: LF82_0512

91. Nucleoside-diphosphate kinase (ATP:GDP), EC 2.7.4.6
   ATP + GDP <=> GTP + ADP  (cytosol)
   Genes: LF82_0040 or LF82_1474

92. Nucleoside-diphosphate kinase (ATP:UDP), EC 2.7.4.6
   ATP + UDP <=> ADP + UTP  (cytosol)
   Genes: LF82_0040 or LF82_1474

93. Nucleoside triphosphate pyrophosphorylase (utp), EC 3.6.1.8, 3.6.1.9
   UTP + H2O => H+ + Diphosphate + UMP  (cytosol)
   Genes: LF82_1282

94. Ribonucleoside-triphosphate reductase (UTP) (flavodoxin)
   2 H+ + UTP + 2 Flavodoxin reduced => dUTP + H2O + 2 flavodoxin semi oxidized  (cytosol)
   Genes: (LF82_0676 and LF82_0730 and LF82_1513 and LF82_1516) or (LF82_0677 and LF82_0730 and LF82_1513 and LF82_1516) or (LF82_0676 and LF82_1513) or (LF82_0677 and LF82_1513)

95. Nicotinate-nucleotide adenylyltransferase, EC 2.7.7.1, 2.7.7.18
   ATP + Nicotinate D-ribonucleotide + H+ <=> Diphosphate + Deamino-NAD+  (cytosol)
   Genes: LF82_1435

96. 5'-nucleotidase (XMP), EC 3.1.3.5
   Xanthosine 5'-phosphate + H2O => Phosphate + Xanthosine  (periplasm)
   Genes: LF82_2386 or LF82_0099

97. 5'-nucleotidase (IMP), EC 3.1.3.5, 3.1.3.99
   IMP + H2O => Phosphate + Inosine  (periplasm)
   Genes: LF82_2386 or LF82_0099

98. 5'-nucleotidase (dIMP) (periplasm)
   dIMP + H2O => Phosphate + Deoxyinosine  (periplasm)
   Genes: LF82_2386 or LF82_0099

99. 5'-nucleotidase (dUMP), EC 3.1.3.5, 3.1.3.89
   dUMP + H2O => Deoxyuridine + Phosphate  (periplasm)
   Genes: LF82_2386 or LF82_0099

100. 5'-nucleotidase (UMP), EC 3.1.3.5
   UMP + H2O => Phosphate + Uridine  (periplasm)
   Genes: LF82_2386 or LF82_0099

101. 5'-nucleotidase (dCMP), EC 3.1.3.5, 3.1.3.89
   dCMP + H2O => Phosphate + Deoxycytidine  (periplasm)
   Genes: LF82_2386 or LF82_0099

102. 5'-nucleotidase (CMP), EC 3.1.3.5, 3.1.3.91
   CMP + H2O => Cytidine + Phosphate  (cytosol)
   Genes: LF82_2210

103. Cytidine deaminase, EC 3.5.4.5
   H+ + Cytidine + H2O => Ammonium + Uridine  (cytosol)
   Genes: LF82_0282

104. Cytidine kinase (GTP), EC 2.7.1.213, 2.7.1.48
   Cytidine + GTP => H+ + GDP + CMP  (cytosol)
   Genes: LF82_2356

105. 5'-nucleotidase (CMP), EC 3.1.3.5, 3.1.3.91
   H2O + CMP => Cytidine + Phosphate  (periplasm)
   Genes: LF82_2386 or LF82_0099

106. 5'-nucleotidase (dTMP), EC 3.1.3.35, 3.1.3.5, 3.1.3.89
   dTMP + H2O => Thymidine + Phosphate  (periplasm)
   Genes: LF82_2386 or LF82_0099

107. 5'-nucleotidase (dAMP), EC 3.1.3.5, 3.1.3.89
   H2O + dAMP => Deoxyadenosine + Phosphate  (periplasm)
   Genes: LF82_2386 or LF82_0099

108. 5'-nucleotidase (AMP), EC 3.1.3.5
   AMP + H2O => Phosphate + Adenosine  (cytosol)
   Genes: LF82_2210

109. Adenosine deaminase, EC 3.5.4.4
   H2O + Adenosine + H+ => Ammonium + Inosine  (cytosol)
   Genes: LF82_0033

110. Adenosine kinase, EC 2.7.1.20, 2.7.1.74
   ATP + Adenosine => AMP + H+ + ADP  (cytosol)
   Genes: LF82_0040

111. 5'-nucleotidase (AMP), EC 3.1.3.5
   AMP + H2O => Phosphate + Adenosine  (periplasm)
   Genes: LF82_2386 or LF82_0099

112. 5'-nucleotidase (dGMP), EC 3.1.3.5, 3.1.3.89
   H2O + dGMP => Deoxyguanosine + Phosphate  (periplasm)
   Genes: LF82_2386 or LF82_0099

113. 5'-nucleotidase (GMP), EC 3.1.3.5
   GMP + H2O => Guanosine + Phosphate  (periplasm)
   Genes: LF82_2386 or LF82_0099

114. Nucleoside-triphosphatase (ATP), EC 3.6.1.15, 3.6.1.3, 3.6.1.5
   ATP + H2O => Phosphate + ADP + H+  (cytosol)
   Genes: LF82_2021

115. Nucleoside-triphosphatase (GTP), EC 3.6.1.15, 3.6.1.5, 3.6.5.1
   H2O + GTP => GDP + H+ + Phosphate  (cytosol)
   Genes: LF82_2021

116. Nucleoside-triphosphatase (GTP) (periplasm), EC 3.6.1.15, 3.6.1.5, 3.6.5.1
   GTP + H2O => Phosphate + H+ + GDP  (periplasm)
   Genes: LF82_0100

117. Nucleoside triphosphate pyrophosphorylase (gtp), EC 3.6.1.-, 3.6.1.8, 3.6.1.9
   GTP + H2O => H+ + Diphosphate + GMP  (cytosol)
   Genes: LF82_1429 or LF82_1282

118. Nucleoside triphosphate pyrophosphorylase (atp), EC 3.6.1.8, 3.6.1.9
   H2O + ATP => Diphosphate + AMP + H+  (cytosol)
   Genes: LF82_1282

119. Nucleoside triphosphate tripolyhydrolase
   GTP + H2O => Inorganic triphosphate + Guanosine  (cytosol)
   Genes: LF82_0478

120. Ribonucleoside-diphosphate reductase (ADP), EC 1.17.4.1
   ADP + Reduced thioredoxin => dADP + H2O + Oxidized thioredoxin  (cytosol)
   Genes: ((LF82_1511 and LF82_1512) and LF82_2324) or ((LF82_1511 and LF82_1512) and LF82_2322)

121. Deoxyadenylate kinase, EC 2.7.4.11, 2.7.4.13, 2.7.4.3
   dAMP + ATP <=> ADP + dADP  (cytosol)
   Genes: LF82_0040

122. Nucleoside-diphosphate kinase (ATP:dADP), EC 2.7.4.6
   ATP + dADP <=> ADP + dATP  (cytosol)
   Genes: LF82_0040 or LF82_1474

123. DATP amine hydrolysis (spontaneous)
   H+ + dATP + H2O => Ammonium + dITP  (cytosol)
   Genes: none (spontaneous)

124. Nucleoside-triphosphatase (dITP)
   H2O + dITP => Phosphate + H+ + dIDP  (cytosol)
   Genes: LF82_3506

125. Nucleoside triphosphate pyrophosphorylase (ditp), EC 3.6.1.-, 3.6.1.66
   H2O + dITP => dIMP + Diphosphate + H+  (cytosol)
   Genes: LF82_1828

126. 5'-nucleotidase (dIMP)
   H2O + dIMP => Deoxyinosine + Phosphate  (cytosol)
   Genes: LF82_3053 or LF82_2210

127. Nucleoside triphosphate pyrophosphorylase (datp), EC 3.6.1.19, 3.6.1.9
   dATP + H2O => H+ + Diphosphate + dAMP  (cytosol)
   Genes: LF82_1282 or LF82_1529

128. 5'-nucleotidase (dAMP), EC 3.1.3.5, 3.1.3.89
   H2O + dAMP => Phosphate + Deoxyadenosine  (cytosol)
   Genes: LF82_3053 or LF82_2210

129. Deoxyadenosine deaminase, EC 3.5.4.4
   H+ + H2O + Deoxyadenosine => Ammonium + Deoxyinosine  (cytosol)
   Genes: LF82_0033

130. Ribonucleoside-diphosphate reductase (ADP) (glutaredoxin)
   glutaredoxin (reduced) + ADP => dADP + glutaredoxin (oxidized) + H2O  (cytosol)
   Genes: (LF82_0927 and (LF82_1514 and LF82_1515)) or (LF82_0928 and (LF82_1514 and LF82_1515)) or (LF82_0929 and (LF82_1514 and LF82_1515)) or (LF82_0926 and (LF82_1514 and LF82_1515))

131. Ribonucleoside-diphosphate reductase (GDP), EC 1.17.4.1
   GDP + Reduced thioredoxin => H2O + Oxidized thioredoxin + dGDP  (cytosol)
   Genes: ((LF82_1511 and LF82_1512) and LF82_2322) or ((LF82_1511 and LF82_1512) and LF82_2324)

132. Deoxyguanylate kinase (dGMP:ATP), EC 2.7.4.12, 2.7.4.13, 2.7.4.8
   ATP + dGMP <=> ADP + dGDP  (cytosol)
   Genes: LF82_0902

133. Nucleoside-diphosphate kinase (ATP:dGDP), EC 2.7.4.6
   ATP + dGDP <=> dGTP + ADP  (cytosol)
   Genes: LF82_0040 or LF82_1474

134. Nucleoside triphosphate pyrophosphorylase (dgtp), EC 3.6.1.-, 3.6.1.19, 3.6.1.9
   dGTP + H2O => dGMP + Diphosphate + H+  (cytosol)
   Genes: LF82_1429 or LF82_1282

135. 5'-nucleotidase (dGMP), EC 3.1.3.5, 3.1.3.89
   dGMP + H2O => Phosphate + Deoxyguanosine  (cytosol)
   Genes: LF82_3053 or LF82_2210

136. Nucleoside triphosphate tripolyhydrolase, EC 3.1.5.1
   dGTP + H2O => Inorganic triphosphate + Deoxyguanosine  (cytosol)
   Genes: LF82_0478

137. Ribonucleoside-diphosphate reductase (GDP) (glutaredoxin)
   glutaredoxin (reduced) + GDP => H2O + dGDP + glutaredoxin (oxidized)  (cytosol)
   Genes: (LF82_0926 and (LF82_1514 and LF82_1515)) or (LF82_0928 and (LF82_1514 and LF82_1515)) or (LF82_0927 and (LF82_1514 and LF82_1515)) or (LF82_0929 and (LF82_1514 and LF82_1515))

138. Ribonucleoside-diphosphate reductase (UDP), EC 1.17.4.1
   UDP + Reduced thioredoxin => H2O + dUDP + Oxidized thioredoxin  (cytosol)
   Genes: ((LF82_1511 and LF82_1512) and LF82_2322) or ((LF82_1511 and LF82_1512) and LF82_2324)

139. Ribonucleoside-diphosphate reductase (UDP) (glutaredoxin)
   UDP + glutaredoxin (reduced) => H2O + dUDP + glutaredoxin (oxidized)  (cytosol)
   Genes: (LF82_0926 and (LF82_1514 and LF82_1515)) or (LF82_0927 and (LF82_1514 and LF82_1515)) or (LF82_0928 and (LF82_1514 and LF82_1515)) or (LF82_0929 and (LF82_1514 and LF82_1515))

140. Ribonucleoside-triphosphate reductase (ATP) (flavodoxin)
   2 H+ + ATP + 2 Flavodoxin reduced => dATP + H2O + 2 flavodoxin semi oxidized  (cytosol)
   Genes: (LF82_0676 and LF82_0730 and LF82_1513 and LF82_1516) or (LF82_0677 and LF82_0730 and LF82_1513 and LF82_1516) or (LF82_0676 and LF82_1513) or (LF82_0677 and LF82_1513)

141. Ribonucleoside-triphosphate reductase (GTP) (flavodoxin)
   GTP + 2 Flavodoxin reduced + 2 H+ => dGTP + H2O + 2 flavodoxin semi oxidized  (cytosol)
   Genes: (LF82_0676 and LF82_0730 and LF82_1513 and LF82_1516) or (LF82_0677 and LF82_0730 and LF82_1513 and LF82_1516) or (LF82_0676 and LF82_1513) or (LF82_0677 and LF82_1513)

Genes: LF82_0344, LF82_2052, LF82_0033, LF82_0034, LF82_0040, LF82_0395, LF82_1531, LF82_1532, LF82_0103, LF82_0084, LF82_0097, LF82_1243, LF82_0338, LF82_0282, LF82_2356, LF82_0323, LF82_0443, LF82_0902, LF82_2273, LF82_3007, LF82_3021, LF82_2239, LF82_0464, LF82_0467, LF82_0534, LF82_1535, LF82_0936, LF82_0956, LF82_0920, LF82_1031, LF82_2443, LF82_2444, LF82_2445, LF82_1885, LF82_2053, LF82_2829, LF82_1474, LF82_1435, LF82_3053, LF82_2210, LF82_3495, LF82_2386, LF82_0099, LF82_2021, LF82_3506, LF82_0100, LF82_1429, LF82_1282, LF82_1828, LF82_1533, LF82_1529, LF82_0478, LF82_0512, LF82_2051, LF82_2440, LF82_2357, LF82_2049, LF82_2054, LF82_1511, LF82_1512, LF82_2324, LF82_2322, LF82_0927, LF82_1514, LF82_1515, LF82_0928, LF82_0929, LF82_0926, LF82_0676, LF82_0730, LF82_1513, LF82_1516, LF82_0677, LF82_2267, LF82_1797, LF82_2383, LF82_2050

Subsystem: Nucleotide Salvage Pathway